# Cardiolipin Biosynthesis CL(i-13:0/a-17:0/i-15:0/a-25:0) (SMP0056077, PW056995)

Organism: Homo sapiens
Category: Disease

## Summary
Cardiolipin (CL) is an important component of the inner mitochondrial membrane where it constitutes about 20% of the total lipid composition. It is essential for the optimal function of numerous enzymes that are involved in mitochondrial energy metabolism. (Wikipedia) Cardiolipin biosynthesis occurs mainly in the mitochondria, but there also exists an alternative synthesis route for CDP-diacylglycerol that takes place in the endoplasmic reticulum. This second route may supplement this pathway. All membrane-localized enzymes are coloured dark green in the image. First, dihydroxyacetone phosphate (or glycerone phosphate) from glycolysis is used by the cytosolic enzyme glycerol-3-phosphate dehydrogenase [NAD(+)] to synthesize sn-glycerol 3-phosphate. Second, the mitochondrial outer membrane enzyme glycerol-3-phosphate acyltransferase esterifies an acyl-group to the sn-1 position of sn-glycerol 3-phosphate to form 1-acyl-sn-glycerol 3-phosphate (lysophosphatidic acid or LPA). Third, the enzyme 1-acyl-sn-glycerol-3-phosphate acyltransferase converts LPA into phosphatidic acid (PA or 1,2-diacyl-sn-glycerol 3-phosphate) by esterifying an acyl-group to the sn-2 position of the glycerol backbone. PA is then transferred to the inner mitochondrial membrane to continue cardiolipin synthesis. Fourth, magnesium-dependent phosphatidate cytidylyltransferase catalyzes the conversion of PA into CDP-diacylglycerol. Fifth, CDP-diacylglycerol--glycerol-3-phosphate 3-phosphatidyltransferase synthesizes phosphatidylglycerophosphate (PGP). Sixth, phosphatidylglycerophosphatase and protein-tyrosine phosphatase dephosphorylates PGP to form phosphatidylglycerol (PG). Last, cardiolipin synthase catalyzes the synthesis of cardiolipin by transferring a phosphatidyl group from a second CDP-diacylglycerol to PG. It requires a divalent metal cation cofactor. Newly synthesized cardiolipins undergo remodeling, a process carried out by the enzyme tafazzin. A mutated tafazzin gene disrupts this post-synthetic remodeling and causes Barth syndrome (BTHS), an X-linked human disease (PMID: 16973164). BTHS patients seem to lack acyl specificity and consequently, many potential cardiolipin species can exist (PMID: 16226238).

## Reactions and transport
1. NADH + Dihydroxyacetone phosphate + Hydrogen Ion => NAD + Glycerol 3-phosphate; catalyst: Glycerol-3-phosphate dehydrogenase [NAD(+)], cytoplasmic (GPD1)
2. Isotridecanoyl-CoA + Glycerol 3-phosphate => Coenzyme A + LPA(i-13:0/0:0); catalyst: Glycerol-3-phosphate acyltransferase 1, mitochondrial (GPAM)
3. Anteisoheptadecanoyl-CoA + LPA(i-13:0/0:0) => Coenzyme A + PA(i-13:0/a-17:0); catalyst: 1-acyl-sn-glycerol-3-phosphate acyltransferase epsilon (AGPAT5)
4. Cytidine triphosphate + PA(i-13:0/a-17:0) => CDP-DG(i-13:0/a-17:0) + Pyrophosphate; catalyst: Phosphatidate cytidylyltransferase 2 (CDS2); EC 2.7.7.41
5. CDP-DG(i-13:0/a-17:0) + Glycerol 3-phosphate => Cytidine monophosphate + PGP(i-13:0/a-17:0); catalyst: CDP-diacylglycerol--glycerol-3-phosphate 3-phosphatidyltransferase, mitochondrial (PGS1); EC 2.7.8.5
6. Water + PGP(i-13:0/a-17:0) => PG(i-13:0/a-17:0) + Phosphate; catalyst: Phosphatidylglycerophosphatase and protein-tyrosine phosphatase 1 (PTPMT1)
7. CDP-DG(i-15:0/a-25:0) + PG(i-13:0/a-17:0) => Cytidine monophosphate + CL(i-13:0/a-17:0/i-15:0/a-25:0); catalyst: Cardiolipin synthase (CRLS1)

## Linked pathways
Glycolysis via Dihydroxyacetone phosphate

## Proteins
Phosphatidate cytidylyltransferase 2 (CDS2, O95674); Cardiolipin synthase (CRLS1, Q9UJA2); CDP-diacylglycerol--glycerol-3-phosphate 3-phosphatidyltransferase, mitochondrial (PGS1, Q32NB8); Glycerol-3-phosphate acyltransferase 1, mitochondrial (GPAM, Q9HCL2); Glycerol-3-phosphate dehydrogenase [NAD(+)], cytoplasmic (GPD1, P21695); Phosphatidylglycerophosphatase and protein-tyrosine phosphatase 1 (PTPMT1, Q8WUK0); 1-acyl-sn-glycerol-3-phosphate acyltransferase epsilon (AGPAT5, Q9NUQ2)

## Metabolites
Anteisoheptadecanoyl-CoA; CDP-DG(i-13:0/a-17:0); CDP-DG(i-15:0/a-25:0); CL(i-13:0/a-17:0/i-15:0/a-25:0); Coenzyme A; Cytidine monophosphate; Cytidine triphosphate; Dihydroxyacetone phosphate; Glycerol 3-phosphate; Hydrogen Ion; Isotridecanoyl-CoA; LPA(i-13:0/0:0); NAD; NADH; PA(i-13:0/a-17:0); PG(i-13:0/a-17:0); PGP(i-13:0/a-17:0); Phosphate; Pyrophosphate; Water

## References
PMID 16678169, PMID 21173190, PMID 22409430, PMID 18238778, PMID 16460752, PMID 24549054, PMID 7772607, PMID 14702039, PMID 17974005